AGORA2 Streptococcus agalactiae MRI Z1 211: Glyoxylate and dicarboxylate metabolism
Organism: Streptococcus agalactiae MRI Z1 211
4 reactions and 5 genes.

1. Glyoxylate Oxidase (GLXO1)
   glyoxylate + H2O + NAD+ => 2 H+ + NADH + oxalate(2-)  (cytosol)
   Genes: WP_000323650.1

2. Glycolate dehydrogenase (NAD) (GLYCLTDx), EC 1.1.1.26
   glyoxylate + H+ + NADH => glycolate + NAD+  (cytosol)
   Genes: (SAG0159_RS113775 and SAG0159_RS113775) or SAG0159_RS113775

3. Glycolate Dehydrogenase (NADP) (GLYCLTDy), EC 1.1.1.79
   glyoxylate + H+ + NADPH => glycolate + NADP+  (cytosol)
   Genes: SAG0159_RS113775 and SAG0159_RS113775

4. hydroxypyruvate isomerase (HPYRI), EC 5.3.1.22
   3-hydroxypyruvate <=> 2-Hydroxy-3-oxopropanoate  (cytosol)
   Genes: lacA [WP_000152527.1] or WP_000686152.1 or WP_000215993.1

Genes: WP_000323650.1, SAG0159_RS113775, lacA, WP_000686152.1, WP_000215993.1